One subsystem of SRR9219937.asm1 (Gibbons-Lab/2021_microbiome_course_data), a genome-scale metabolic model of an organism or community that the file does not name: 6 reactions and 6 genes.
The model file names no subsystems; reactions are grouped by the subsystem or pathway that their identifiers have in BiGG, VMH, KEGG or MetaCyc, so a group may be only a fragment of its pathway.

reaction | equation | compartment | EC | gene rule | PMID
Deamino-NAD+ nucleotidohydrolase | Deamino-NAD+ + H2O => AMP + 2 H+ + Nicotinate D-ribonucleotide | cytosol | 3.6.1.22, 3.6.1.9 | k141_190_18 | -
5'-nucleotidase | H2O + Nicotinate D-ribonucleotide => Nicotinate D-ribonucleoside + Phosphate | cytosol | 3.1.3.-, 3.1.3.5 | k141_230_16 or k141_59_18 | -
Nicotinate-mononucleotide adenylyltransferase | ATP + Deamino-NAD+ + L-Glutamine + H2O => AMP + L-Glutamate + H+ + NAD+ + Diphosphate | cytosol | 6.3.5.1 | k141_180_57 | -
Nicotinamide ribonucleotide phosphohydrolase | H2O + NMN => Phosphate + N Ribosylnicotinamide | cytosol | 3.1.3.-, 3.1.3.5 | k141_230_16 or k141_59_18 | -
Purine nucleoside phosphorylase | Phosphate + N Ribosylnicotinamide <=> H+ + Nicotinamide + Alpha-D-Ribose 1-phosphate | cytosol | 2.4.2.1 | k141_196_49 or k141_86_7 | -
Nucleotide phosphatase | H+ + Nicotinate + Alpha-D-Ribose 1-phosphate => Nicotinate D-ribonucleoside + Phosphate | cytosol | 2.4.2.1 | k141_86_7 | -

Subsystem: NAD Metabolism